Pathway: Novobiocin biosynthesis - Burkholderia pseudomallei HBPUB10134a
KEGG pathway bpsh00401
Organism: Burkholderia pseudomallei HBPUB10134a (Prokaryotes > Bacteria > Betaproteobacteria > Burkholderia)
The steps and any description are KEGG's general ones. This genome's genes are matched to them by orthology.
Class: Metabolism > Biosynthesis of other secondary metabolites

Reactions:
- L-Tyrosine <=> 3-(4-Hydroxyphenyl)pyruvate. L-Tyrosine + 2-Oxoglutarate <=> 3-(4-Hydroxyphenyl)pyruvate + L-Glutamate (R00734, EC 2.6.1.57, 2.6.1.9). Catalysed by histidinol-phosphate aminotransferase: hisC (DR55_1364), DR55_2816, hisC (DR55_560); aromatic-amino-acid transaminase: tyrB (DR55_4531), DR55_4984, tyrB (DR55_5534).
